Gut microbiome atlas model msp_0974c: Taurine and hypotaurine metabolism
Organism: Gemella sanguinis (metagenomic species pangenome msp_0974c)
3 reactions.
The model file names no subsystems; reactions are grouped by the subsystem or pathway that their identifiers have in BiGG, VMH, KEGG or MetaCyc, so a group may be only a fragment of its pathway.

1. Acetyl-CoA:orthophosphate acetyltransferase (rxn00173), EC 2.3.1.8
   Phosphate + Acetyl-CoA + H+ ⇌ CoA + Acetylphosphate  (cytosol)

2. ATP:acetate phosphotransferase (rxn00225), EC 2.7.2.1, 2.7.2.15
   ADP + Acetylphosphate → ATP + Acetate + H+  (cytosol)

3. rxn01758
   H2O + NAD + 3-Sulfinoalanine → NADH + H+ + L-Cysteate  (cytosol)